Aliivibrio_sp_A26_bc70_testmultiplegenomes (TheMEMOLab/SalmonMicrobialGenomeAtlas_SMGA): Glutamate metabolism
Organism: an organism or community that the file does not name
10 reactions and 14 genes.

- D-Glutamate ⇌ L-glutamate in the cytosol. glutamate racemase (EC 5.1.1.3), encoded by Aliivibrio_sp._A26_bc70__testmultiplegenomes.RAST.CDS.251.
- 2-Oxoglutarate + L-alanine ⇌ L-glutamate + Pyruvate in the cytosol. L-Alanine Transaminase (EC 2.6.1.2), encoded by Aliivibrio_sp._A26_bc70__testmultiplegenomes.RAST.CDS.1021.
- ATP + L-glutamate + Ammonium → ADP + L-glutamine + H+ + phosphate in the cytosol. Glutamine Synthetase (EC 6.3.1.2), encoded by Aliivibrio_sp._A26_bc70__testmultiplegenomes.RAST.CDS.20.
- L-glutamine + H2O → L-glutamate + Ammonium in the cytosol. glutaminase (EC 1.4.1.13, 1.4.7.1, 3.5.1.2), encoded by Aliivibrio_sp._A26_bc70__testmultiplegenomes.RAST.CDS.552 or Aliivibrio_sp._A26_bc70__testmultiplegenomes.RAST.CDS.2413 or Aliivibrio_sp._A26_bc70__testmultiplegenomes.RAST.CDS.2414.
- L-glutamate + H+ → 4-Aminobutanoate + CO2 in the cytosol. Glutamate Decarboxylase (EC 4.1.1.15), encoded by Aliivibrio_sp._A26_bc70__testmultiplegenomes.RAST.CDS.1784 or Aliivibrio_sp._A26_bc70__testmultiplegenomes.RAST.CDS.1964.
- L-glutamate + H2O + NAD+ → 2-Oxoglutarate + H+ + NADH + Ammonium in the cytosol. glutamate dehydrogenase (NAD) (EC 1.4.1.2, 1.4.1.3, 1.4.1.4), encoded by Aliivibrio_sp._A26_bc70__testmultiplegenomes.RAST.CDS.1522.
- L-glutamate + H2O + NADP+ ⇌ 2-Oxoglutarate + H+ + NADPH + Ammonium in the cytosol. glutamate dehydrogenase (NADP) (EC 1.4.1.13, 1.4.1.3, 1.4.1.4), encoded by (Aliivibrio_sp._A26_bc70__testmultiplegenomes.RAST.CDS.1691 or Aliivibrio_sp._A26_bc70__testmultiplegenomes.RAST.CDS.591 or Aliivibrio_sp._A26_bc70__testmultiplegenomes.RAST.CDS.1213) or Aliivibrio_sp._A26_bc70__testmultiplegenomes.RAST.CDS.590.
- 2 L-glutamate + NADP+ ⇌ 2-Oxoglutarate + L-glutamine + H+ + NADPH in the cytosol. L-Glutamate:NADP+ oxidoreductase (transaminating), encoded by Aliivibrio_sp._A26_bc70__testmultiplegenomes.RAST.CDS.590 and (Aliivibrio_sp._A26_bc70__testmultiplegenomes.RAST.CDS.1213 or Aliivibrio_sp._A26_bc70__testmultiplegenomes.RAST.CDS.591 or Aliivibrio_sp._A26_bc70__testmultiplegenomes.RAST.CDS.1691).
- 1-Pyrroline-5-carboxylate + 2 H2O + NADP+ ⇌ L-glutamate + H+ + NADPH in the cytosol. (S)-1-pyrroline-5-carboxylate:NADP+ oxidoreductase, encoded by Aliivibrio_sp._A26_bc70__testmultiplegenomes.RAST.CDS.3860.
- L-Glutamate 5-semialdehyde + H2O + NAD+ → L-glutamate + 2 H+ + NADH in the cytosol. 1-pyrroline-5-carboxylate dehydrogenase (EC 1.2.1.88, 1.5.1.12), encoded by Aliivibrio_sp._A26_bc70__testmultiplegenomes.RAST.CDS.3860.

Genes: Aliivibrio_sp._A26_bc70__testmultiplegenomes.RAST.CDS.1021, Aliivibrio_sp._A26_bc70__testmultiplegenomes.RAST.CDS.20, Aliivibrio_sp._A26_bc70__testmultiplegenomes.RAST.CDS.1784, Aliivibrio_sp._A26_bc70__testmultiplegenomes.RAST.CDS.1964, Aliivibrio_sp._A26_bc70__testmultiplegenomes.RAST.CDS.1522, Aliivibrio_sp._A26_bc70__testmultiplegenomes.RAST.CDS.1691, Aliivibrio_sp._A26_bc70__testmultiplegenomes.RAST.CDS.591, Aliivibrio_sp._A26_bc70__testmultiplegenomes.RAST.CDS.1213, Aliivibrio_sp._A26_bc70__testmultiplegenomes.RAST.CDS.590, Aliivibrio_sp._A26_bc70__testmultiplegenomes.RAST.CDS.552, Aliivibrio_sp._A26_bc70__testmultiplegenomes.RAST.CDS.2413, Aliivibrio_sp._A26_bc70__testmultiplegenomes.RAST.CDS.2414, Aliivibrio_sp._A26_bc70__testmultiplegenomes.RAST.CDS.251, Aliivibrio_sp._A26_bc70__testmultiplegenomes.RAST.CDS.3860